Glycosphingolipid biosynthesis-globo series in Homo sapiens
Subsystem of blankName (saracardoso/Metabolic_Models), a genome-scale metabolic model of Homo sapiens. It holds 10 reactions and 13 genes.

reaction | equation | compartment | EC | gene rule | PMID
MAR00806 | globotriaosylceramide + UDP-N-acetyl-D-galactosamine => globoside + H+ + UDP | lysosome | 2.4.1.79 | B3GALNT1 | - Closed in the default model.
MAR00801 | LacCer pool + UDP-galactose => globotriaosylceramide + H+ + UDP | cytosol | 2.4.1.228 | A4GALT | - Closed in the default model.
MAR00803 | globotriaosylceramide + H2O => galactose + LacCer pool | cytosol | 3.2.1.22 | GLA | - Closed in the default model.
MAR00805 | globotriaosylceramide + UDP-N-acetyl-D-galactosamine => globoside + H+ + UDP | cytosol | 2.4.1.79 | B3GALNT1 | - Closed in the default model.
MAR00807 | globoside + H2O => globotriaosylceramide + N-acetylgalactosamine | cytosol | 3.2.1.52 | HEXB or HEXD or HEXA | -
MAR00809 | globoside + UDP-galactose => galactosylgloboside + H+ + UDP | cytosol | 2.4.1.- | B3GALT5 | -
MAR00812 | CMP-N-acetylneuraminate + galactosylgloboside => CMP + monosialylgalactosylgloboside | cytosol | 2.4.99.4 | ST3GAL1 or ST3GAL4 or ST3GAL2 | -
MAR00814 | monosialylgalactosylgloboside + UDP-N-acetyl-D-galactosamine => H+ + UDP + V3(NeuAc)2-Gb5Cer | cytosol | 2.4.99.8 | ST8SIA1 | -
MAR00810 | globoside + UDP-N-acetyl-D-galactosamine => H+ + IV3GalNAca-Gb4Cer + UDP | cytosol | 2.4.1.88 | GBGT1 | - Closed in the default model.
MAR00811 | H2O + IV3GalNAca-Gb4Cer => globoside + N-acetylgalactosamine | cytosol | 3.2.1.49 | NAGA | - Closed in the default model.

Genes: A4GALT, GLA, B3GALNT1, HEXB, HEXD, HEXA, B3GALT5, GBGT1, NAGA, ST3GAL1, ST3GAL4, ST3GAL2, ST8SIA1